iJN678 (SBRG/bigg_models_data): Nicotinate and nicotinamide metabolism
Organism: Synechocystis sp. PCC 6803
8 reactions and 8 genes.

reaction | equation | compartment | EC | gene rule | PMID
L-aspartate oxidase | O2 + L-Aspartate -> H+ + Hydrogen peroxide + Iminoaspartate | cytosplasm | 1.4.3.16 | sll0631 | -
quinolinate synthase | Iminoaspartate + Dihydroxyacetone phosphate -> 2 H2O + Phosphate + Quinolinate | cytosplasm | 2.5.1.72 | sll0622 | -
nicotinate-nucleotide diphosphorylase (carboxylating) | 2 H+ + 5-Phospho-alpha-D-ribose 1-diphosphate + Quinolinate -> CO2 + Diphosphate + Nicotinate D-ribonucleotide | cytosplasm | 2.4.2.19 | slr0936 | -
nicotinate-nucleotide adenylyltransferase reversible | ATP + H+ + Nicotinate D-ribonucleotide <-> Diphosphate + Deamino-NAD+ | cytosplasm | 2.7.7.18 | (slr0787) or (sll1916) | -
NAD transhydrogenase | Nicotinamide adenine dinucleotide + Nicotinamide adenine dinucleotide phosphate - reduced -> Nicotinamide adenine dinucleotide - reduced + Nicotinamide adenine dinucleotide phosphate | cytosplasm | 1.6.1.2 | slr1239 and slr1434 | -
NAD nucleosidase | Nicotinamide adenine dinucleotide + H2O -> H+ + ADPribose + Nicotinamide | cytosplasm | 3.2.2.5 | - | -
NMN synthetase | H+ + 5-Phospho-alpha-D-ribose 1-diphosphate + Nicotinamide -> Diphosphate + NMN | cytosplasm | 2.4.2.12 | slr0788 | -
nicotinamide-nucleotide adenylyltransferase | ATP + H+ + NMN -> Nicotinamide adenine dinucleotide + Diphosphate | cytosplasm | 2.7.7.1 | slr0787 | -